One subsystem of KBase model GCF_001273775.1, a genome-scale metabolic model of Nitrospira moscoviensis: 3 reactions and 3 genes.
The model file names no subsystems; reactions are grouped by the subsystem or pathway that their identifiers have in BiGG, VMH, KEGG or MetaCyc, so a group may be only a fragment of its pathway.

reaction | equation | compartment | EC | gene rule | PMID
6-Carboxyhexanoyl-CoA:L-alanine C-carboxyhexanoyltransferase (decarboxylating) | L-Alanine + H+ + Pimeloyl-CoA → CoA + CO2 + 8-Amino-7-oxononanoate | cytosol | 2.3.1.47 | NITMOv2_RS17365 | -
S-Adenosyl-L-methionine:8-amino-7-oxononanoate aminotransferase | S-Adenosyl-L-methionine + 8-Amino-7-oxononanoate ⇌ 7-8-Diaminononanoate + S-Adenosyl-4-methylthio-2-oxobutanoate | cytosol | 2.6.1.62 | NITMOv2_RS15195 | -
7,8-Diaminononanoate:carbon-dioxide cyclo-ligase | ATP + CO2 + 7-8-Diaminononanoate → ADP + Phosphate + 3 H+ + Dethiobiotin | cytosol | 6.3.3.3 | NITMOv2_RS09550 | -

Genes: NITMOv2_RS15195, NITMOv2_RS09550, NITMOv2_RS17365

Subsystem: Biotin metabolism